One subsystem of Path2Models BMID000000142352, a genome-scale metabolic model of Pseudomonas sp. UW4: 11 reactions and 19 genes.
The model assigns no subsystems; reactions are grouped by the KEGG pathway of their KEGG reaction, so a group may be only a fragment of its pathway. Arrows are two-way because the pipeline did not curate directions.

reaction | equation | compartment | EC | gene rule | PMID
5,6-Dihydrouracil amidohydrolase | H2O + 5,6-dihydrouracil <=> H(+) + N-carbamoyl-beta-alaninate | intracellular | 3.5.2.2 | PputUW4_02928 | -
4-aminobutanal:NAD+ 1-oxidoreductase | H2O + 4-ammoniobutanal + NAD(+) <=> 2 H(+) + NADH(2-) + 4-aminobutanoate | intracellular | 1.2.1.-, 1.2.1.19, 1.2.1.3 | PputUW4_05318 or PputUW4_01032 or PputUW4_01037 | -
3-Oxopropanoate:NAD+ oxidoreductase (decarboxylating, CoA-acetylating) | CoA + 3-oxopropanoate + NAD(+) <=> NADH(2-) + CO(2) + acetyl-CoA(4-) | intracellular | 1.2.1.-, 1.2.1.18, 1.2.1.27 | PputUW4_00601 or PputUW4_00607 or PputUW4_02230 | -
3-Oxopropanoate:NADP+ oxidoreductase (decarboxylating, CoA-acetylating) | CO(2) + acetyl-CoA(4-) + NADPH <=> CoA + 3-oxopropanoate + NADP(+) | intracellular | 1.2.1.-, 1.2.1.18 | PputUW4_00601 or PputUW4_00607 or PputUW4_02230 | -
L-Alanine:3-oxopropanoate aminotransferase | 3-oxopropanoate + L-alanine zwitterion <=> beta-alanine zwitterion + pyruvate | intracellular | 2.6.1.18 | PputUW4_00600 | -
(R)-Pantoate:beta-alanine ligase (AMP-forming) | H(+) + diphosphate(3-) + AMP + (R)-pantothenate <=> beta-alanine zwitterion + ATP + (R)-pantoate | intracellular | 6.3.2.1 | PputUW4_04632 | -
L-aspartate 1-carboxy-lyase (beta-alanine-forming) | H(+) + L-aspartate(1-) <=> CO(2) + beta-alanine zwitterion | intracellular | 4.1.1.11, 4.1.1.15 | PputUW4_04633 | -
beta-alanine:2-oxoglutarate aminotransferase | 3-oxopropanoate + L-glutamate <=> beta-alanine zwitterion + 2-oxoglutarate | intracellular | 2.6.1.19, 2.6.1.55 | PputUW4_00600 | -
S-adenosylmethioninamine:spermidine 3-aminopropyltransferase | H(+) + 5'-S-methyl-5'-thioadenosine + spermine(4+) <=> spermidine(3+) + S-adenosylmethioninaminium | intracellular | 2.5.1.16, 2.5.1.22 | PputUW4_03691 | -
spermidine:(acceptor) oxidoreductase | hydrogen peroxide + propane-1,3-diamine + 4-ammoniobutanal <=> spermidine(3+) + H2O + dioxygen | intracellular | 1.5.3.14, 1.5.99.6 | PputUW4_01030 | -
3-Hydroxypropionyl-CoA hydro-lyase | H2O + acryloyl-CoA(4-) <=> 3-hydroxypropanoyl-CoA(4-) | intracellular | 4.2.1.116, 4.2.1.17 | PputUW4_01690 or PputUW4_01692 or PputUW4_02466 or PputUW4_02788 or PputUW4_03523 or PputUW4_03679 or PputUW4_03683 | -

Genes: PputUW4_02928, PputUW4_05318, PputUW4_01032, PputUW4_01037, PputUW4_03691, PputUW4_01690, PputUW4_01692, PputUW4_02466, PputUW4_02788, PputUW4_03523, PputUW4_03679, PputUW4_03683, PputUW4_00601, PputUW4_00607, PputUW4_02230, PputUW4_00600, PputUW4_04632, PputUW4_04633, PputUW4_01030

Subsystem: beta-Alanine metabolism